Glycerol metabolism (glycerolipid metabolism) in Saccharomyces cerevisiae S288C
Subsystem of iFF708 (Sophlechim/Modelagem-in-silico-de-plataformas-microbianas-em-escala-gen-mica), a genome-scale metabolic model of Saccharomyces cerevisiae S288C. It holds 7 reactions and 6 genes.

- 0.27 hexadecanoyl-[acp]_C16H31OSR + 0.017 decanoyl-[acp]_C10H19OSR + 0.1 myristoyl-[acp]_C14H27OSR + 0.169 palmitoyl-[acp]_C16H31OSR + 0.055 stearoyl-[acp]_C18H35OSR + 0.235 oleoyl-[acp]_C18H33OSR + diglycerides_C5H6O5R2 + 0.093 alpha-linolenoyl-[acp]_C18H29OSR + 0.062 dodecanoyl-[acp]_C12H23OSR → triglycerides_C6H5O6R3 + acyl-carrier protein_HSR in the cytosol. Hypothetical enzyme, no gene assigned.
- glycerol_C3H8O3 + ATP_C10H16N5O13P3 → sn-glycerol 3-phosphate_C3H9O6P + ADP_C10H15N5O10P2 in the cytosol. Glycerol kinase (EC 2.7.1.30), encoded by GUT1.
- FAD_C27H33N9O15P2 [mitochondrion] + sn-glycerol 3-phosphate_C3H9O6P [cytosol] → glycerone phosphate_C3H7O6P [cytosol] + FADH2_C27H35N9O15P2 [mitochondrion]. Glycerol-3-phosphate dehydrogenase, mitochondrial (EC 1.1.99.5), encoded by GUT2.
- glycerone phosphate_C3H7O6P + NADH_C21H29N7O14P2 → sn-glycerol 3-phosphate_C3H9O6P + NAD(+)_C21H27N7O14P2 in the cytosol. Glycerol-3-phosphate dehydrogenase [NAD+] 1 (EC 1.1.1.8), encoded by GPD1.
- glycerone phosphate_C3H7O6P + NADH_C21H29N7O14P2 → sn-glycerol 3-phosphate_C3H9O6P + NAD(+)_C21H27N7O14P2 in the cytosol. Glycerol-3-phosphate dehydrogenase [NAD+] 2, mitochondrial (EC 1.1.1.8), encoded by GPD2.
- glycerone_C3H6O3 + ATP_C10H16N5O13P3 → glycerone phosphate_C3H7O6P + ADP_C10H15N5O10P2 in the cytosol. Dihydroxyacetone kinase 1 (EC 2.7.1.29), encoded by DAK1.
- glycerone_C3H6O3 + ATP_C10H16N5O13P3 → glycerone phosphate_C3H7O6P + ADP_C10H15N5O10P2 in the cytosol. Dihydroxyacetone kinase 2 (EC 2.7.1.29), encoded by DAK2.